AGORA2 Haemophilus haemolyticus M21621: Pentose phosphate pathway
Organism: Haemophilus haemolyticus M21621
14 reactions and 11 genes.
Reactions are grouped by the subsystem they have in other AGORA2 strains.

1. 2-Deoxy-D-ribose-5-phosphate acetaldehyde-lyase, EC 4.1.2.4
   2-deoxy-D-ribose 5-phosphate(2-) <=> Acetaldehyde + Glyceraldehyde 3-phosphate  (cytoplasm)
   Genes: GGC_RS08440

2. Transaldolase, EC 2.2.1.2
   Glyceraldehyde 3-phosphate + Sedoheptulose 7-phosphate <=> D-Erythrose 4-phosphate + D-Fructose 6-phosphate  (cytoplasm)
   Genes: 1028805.3.144_41.peg

3. Sedoheptulose 1,7-bisphosphate D-glyceraldehyde-3-phosphate-lyase, EC 4.1.2.13
   Sedoheptulose 1,7-bisphosphate <=> Dihydroxyacetone phosphate + D-Erythrose 4-phosphate  (cytoplasm)
   Genes: GGC_RS07545

4. Transketolase, EC 2.2.1.1
   D-Erythrose 4-phosphate + D-xylulose 5-phosphate(2-) <=> D-Fructose 6-phosphate + Glyceraldehyde 3-phosphate  (cytoplasm)
   Genes: 1028805.3.1929_42.peg

5. Transketolase, EC 2.2.1.1
   alpha-D-Ribose 5-phosphate + D-xylulose 5-phosphate(2-) <=> Glyceraldehyde 3-phosphate + Sedoheptulose 7-phosphate  (cytoplasm)
   Genes: 1028805.3.1929_42.peg

6. ATPSedoheptulose 7-phosphate 1-phosphotransferase, EC 2.7.1.11
   ATP + Sedoheptulose 7-phosphate => ADP + H+ + Sedoheptulose 1,7-bisphosphate  (cytoplasm)
   Genes: GGC_RS06965

7. beta-D-Glucose-6-phosphateNADP+ 1-oxoreductase, EC 1.1.1.49
   beta-D-glucose 6-phosphate + NADP+ <=> 6-phospho-D-glucono-1,5-lactone + H+ + NADPH  (cytoplasm)
   Genes: 1028805.3.22_46.peg

8. 6-Phosphogluconolactonase, EC 3.1.1.31
   6-phospho-D-glucono-1,5-lactone + H2O => 6-Phospho-D-gluconate + H+  (cytoplasm)
   Genes: 1028805.3.23_31.peg

9. Phosphogluconate Dehydrogenase, EC 1.1.1.351, 1.1.1.44
   6-Phospho-D-gluconate + NADP+ => CO2 + NADPH + D-ribulose 5-phosphate(2-)  (cytoplasm)
   Genes: 1028805.3.26_18.peg

10. Ribulose 5-Phosphate 3-Epimerase, EC 5.1.3.1
   D-ribulose 5-phosphate(2-) <=> D-xylulose 5-phosphate(2-)  (cytoplasm)
   Genes: GGC_RS09085

11. Ribose-5-Phosphate Isomerase, EC 5.3.1.6
   alpha-D-Ribose 5-phosphate <=> D-ribulose 5-phosphate(2-)  (cytoplasm)
   Genes: 1028805.3.60_39.peg

12. glucose 6-phosphate dehydrogenase
   D-Glucose 6-phosphate + NADP+ => 6-phospho-D-glucono-1,5-lactone + H+ + NADPH  (cytoplasm)
   Genes: 1028805.3.22_46.peg

13. Ribokinase, EC 2.7.1.15
   ATP + D-ribose => ADP + H+ + alpha-D-Ribose 5-phosphate  (cytoplasm)

14. Phosphoribosylpyrophosphate Synthetase, EC 2.7.6.1
   ATP + alpha-D-Ribose 5-phosphate <=> AMP + H+ + 5-Phospho-alpha-D-ribose 1-diphosphate  (cytoplasm)
   Genes: GGC_RS03720